Arginine biosynthesis - Candidatus Portiera aleyrodidarum BT-QVLC
KEGG pathway plr00220
Organism: Candidatus Portiera aleyrodidarum BT-QVLC (Prokaryotes > Bacteria > other Gammaproteobacteria > Portiera)
Genes are placed on KEGG's reference pathway by orthology. The organism may not use every step.
Class: Metabolism > Amino acid metabolism

Ornithine-ammonia cycle (module M00978, partly present)
1) Ammonia => L-Glutamine. Reaction R00253. No gene is listed for this step.
2) L-Glutamine => Carbamoyl phosphate. 2 ATP + L-Glutamine + HCO3- + H2O <=> 2 ADP + Orthophosphate + L-Glutamate + Carbamoyl phosphate (R00575, EC 6.3.5.5). Catalysed by carbamoyl-phosphate synthase large subunit: carB (PAQ_188); carbamoyl-phosphate synthase small subunit: carA (PAQ_187).
3) Carbamoyl phosphate => L-Citrulline. Carbamoyl phosphate + L-Ornithine <=> Orthophosphate + L-Citrulline (R01398, EC 2.1.3.3). Catalysed by ornithine carbamoyltransferase: arcB (PAQ_036).
4) L-Citrulline => N-(L-Arginino)succinate. ATP + L-Citrulline + L-Aspartate <=> AMP + Diphosphate + N-(L-Arginino)succinate (R01954, EC 6.3.4.5). Catalysed by argininosuccinate synthase: argG (PAQ_240).
5) N-(L-Arginino)succinate => L-Arginine. Reaction R01086. No gene is listed for this step.
6) L-Arginine => CO2 + Ammonia. Reaction R13308. No gene is listed for this step.

Further reactions
N-Acetyl-L-glutamate 5-semialdehyde => N-Acetylornithine. N-Acetylornithine + 2-Oxoglutarate <=> N-Acetyl-L-glutamate 5-semialdehyde + L-Glutamate (R02283, EC 2.6.1.11). Catalysed by acetylornithine/N-succinyldiaminopimelate aminotransferase: argD (PAQ_236).
L-Glutamine => Ammonia. L-Glutamine + H2O <=> L-Glutamate + Ammonia (R00256, EC 6.3.5.5). Catalysed by carbamoyl-phosphate synthase large subunit: carB; carbamoyl-phosphate synthase small subunit: carA.
